allOutput (diCenzo-GC/S_meliloti_pSymA_swapping): Pyrimidine metabolism
Organism: an organism or community that the file does not name
50 reactions and 41 genes.
The model file names no subsystems; reactions are grouped by the subsystem or pathway that their identifiers have in BiGG, VMH, KEGG or MetaCyc, so a group may be only a fragment of its pathway.

1. ATP:nucleoside-diphosphate phosphatransferase, EC 2.7.4.6
   ATP + UDP <-> ADP + UTP  (cytosol)
   Genes: Annotated_BL225C.CDS.7930

2. UTP:ammonia ligase(ADP-forming), EC 6.3.4.2
   ATP + NH3 + UTP <-> 2 H+ + Phosphate + ADP + CTP  (cytosol)
   Genes: Annotated_BL225C.CDS.8209

3. CTP aminohydrolase, EC 3.5.4.13
   H2O + H+ + CTP -> NH3 + UTP  (cytosol)
   Genes: Annotated_BL225C.CDS.7291

4. UTP:ammonia ligase(ADP-forming), EC 6.3.4.2
   H2O + ATP + L-Glutamine + UTP -> 2 H+ + Phosphate + ADP + L-Glutamate + CTP  (cytosol)
   Genes: Annotated_BL225C.CDS.8209

5. ATP:nucleoside-diphosphate phosphatransferase, EC 2.7.4.6
   ATP + CDP <-> ADP + CTP  (cytosol)
   Genes: Annotated_BL225C.CDS.7930

6. Cytidine-5'-monophosphate phosphohydrolase, EC 3.1.3.5, 3.1.3.91
   H2O + CMP -> H+ + Phosphate + Cytidine  (cytosol)
   Genes: Annotated_BL225C.CDS.9766

7. ITP:cytidine 5'-phosphotransferase, EC 2.7.1.48
   Cytidine + ITP <-> CMP + IDP  (cytosol)
   Genes: Annotated_BL225C.CDS.10495

8. Cytidine aminohydrolase, EC 3.5.4.5
   H2O + H+ + Cytidine -> NH3 + Uridine  (cytosol)
   Genes: Annotated_BL225C.CDS.10373

9. ATP:CMP phosphotransferase, EC 2.7.4.14, 2.7.4.25
   ATP + CMP <-> ADP + CDP  (cytosol)
   Genes: Annotated_BL225C.CDS.10495

10. Ribonucleotide reductase: CDP, EC 1.17.4.1
   trdrd + CDP -> H2O + trdox + dCDP  (cytosol)
   Genes: Annotated_BL225C.CDS.8363

11. ATP:CMP phosphotransferase, EC 2.7.4.14, 2.7.4.25
   ATP + dCMP <-> ADP + dCDP  (cytosol)
   Genes: Annotated_BL225C.CDS.10495

12. ATP:nucleoside-diphosphate phosphatransferase, EC 2.7.4.6
   ATP + dCDP <-> ADP + dCTP  (cytosol)
   Genes: Annotated_BL225C.CDS.7930

13. dCTP aminohydrolase, EC 3.5.4.13
   H2O + H+ + dCTP <-> NH3 + dUTP  (cytosol)
   Genes: Annotated_BL225C.CDS.7291

14. dUTP nucleotidohydrolase, EC 3.6.1.19, 3.6.1.23
   H2O + dUTP -> PPi + dUMP  (cytosol)
   Genes: Annotated_BL225C.CDS.3738 or Annotated_BL225C.CDS.8239

15. ATP:dTMP phosphotransferase, EC 2.7.4.4, 2.7.4.9
   ATP + dUMP <-> ADP + dUDP  (cytosol)
   Genes: Annotated_BL225C.CDS.8269

16. ATP:nucleoside-diphosphate phosphatransferase, EC 2.7.4.6
   ATP + dUDP <-> ADP + dUTP  (cytosol)
   Genes: Annotated_BL225C.CDS.7930

17. ATP:deoxyuridine 5'-phosphotransferase, EC 2.7.1.21
   ATP + Deoxyuridine <-> ADP + dUMP  (cytosol)
   Genes: Annotated_BL225C.CDS.9355

18. 5,10-Methylenetetrahydrofolate:dUMP C-methyltransferase, EC 2.1.1.45
   5-10-Methylenetetrahydrofolate + dUMP -> Dihydrofolate + dTMP  (cytosol)
   Genes: Annotated_BL225C.CDS.9080

19. ATP:thymidine 5'-phosphotransferase, EC 2.7.1.21
   ATP + Thymidine <-> ADP + dTMP  (cytosol)
   Genes: Annotated_BL225C.CDS.9355

20. Thymidylate 5'-phosphohydrolase, EC 3.1.3.35, 3.1.3.5
   H2O + dTMP -> H+ + Phosphate + Thymidine  (cytosol)
   Genes: Annotated_BL225C.CDS.9766

21. Thymidine:orthophosphate deoxyribosyltransferase, EC 2.4.2.2, 2.4.2.4
   H+ + Phosphate + Thymidine <-> Thymine + deoxyribose-1-phosphate  (cytosol)
   Genes: Annotated_BL225C.CDS.10375

22. 5,6-Dihydrothymine:NADP+ oxidoreductase, EC 1.3.1.2
   NADP + Dihydrothymine <-> NADPH + H+ + Thymine  (cytosol)
   Genes: Annotated_BL225C.CDS.9405

23. deoxyuridine:orthophosphate 2-deoxy-D-ribosyltransferase, EC 2.4.2.1, 2.4.2.23, 2.4.2.3
   H+ + Phosphate + Deoxyuridine <-> Uracil + deoxyribose-1-phosphate  (cytosol)
   Genes: Annotated_BL225C.CDS.7613 or Annotated_BL225C.CDS.10374

24. UMP:pyrophosphate phosphoribosyltransferase, EC 2.4.2.9
   PPi + UMP <-> PRPP + Uracil  (cytosol)
   Genes: Annotated_BL225C.CDS.10376

25. 5,6-Dihydrouracil:NADP+ oxidoreductase, EC 1.3.1.2
   NADP + Hydrouracil <-> NADPH + H+ + Uracil  (cytosol)
   Genes: Annotated_BL225C.CDS.9405

26. Uracil hydro-lyase (adding D-ribose 5-phosphate), EC 3.2.-.-, 4.2.1.70
   ribose-5-phosphate + Uracil -> H2O + Pseudouridine 5'-phosphate  (cytosol)
   Genes: Annotated_BL225C.CDS.7202 or Annotated_BL225C.CDS.10482

27. Orotidine-5'-phosphate:pyrophosphate phosphoribosyltransferase, EC 2.4.2.10
   PRPP + Orotate -> PPi + Orotidylic acid  (cytosol)
   Genes: Annotated_BL225C.CDS.7264

28. Orotidine-5'-phosphate carboxy-lyase, EC 4.1.1.23
   H+ + Orotidylic acid -> UMP + CO2  (cytosol)
   Genes: Annotated_BL225C.CDS.10573

29. ATP:nucleoside-phosphate phosphotransferase, EC 2.7.4.14, 2.7.4.22, 2.7.4.4
   ATP + UMP <-> ADP + UDP  (cytosol)
   Genes: Annotated_BL225C.CDS.8269

30. Uridine 5'-monophosphate phosphohydrolase, EC 3.1.3.5
   H2O + UMP -> H+ + Phosphate + Uridine  (cytosol)
   Genes: Annotated_BL225C.CDS.9766

31. ATP:dTMP phosphotransferase, EC 2.7.4.12, 2.7.4.13, 2.7.4.9
   ATP + dTMP <-> ADP + dTDP  (cytosol)
   Genes: Annotated_BL225C.CDS.8418

32. ATP:nucleoside-diphosphate phosphatransferase, EC 2.7.4.6
   ATP + dTDP <-> ADP + TTP  (cytosol)
   Genes: Annotated_BL225C.CDS.7930

33. 5'-nucleotidase (dUMP), EC 3.1.3.5
   H2O + dUMP -> H+ + Phosphate + Deoxyuridine  (cytosol)
   Genes: Annotated_BL225C.CDS.9766 or Annotated_BL225C.CDS.8305

34. TRDR, EC 1.6.4.5, 1.8.1.9
   NADPH + H+ + trdox <-> NADP + trdrd  (cytosol)
   Genes: (Annotated_BL225C.CDS.8375 or Annotated_BL225C.CDS.10602) or (Annotated_BL225C.CDS.10658 or Annotated_BL225C.CDS.11442)

35. Ribonucleotide reductase: UDP, EC 1.17.4.1
   UDP + trdrd -> H2O + dUDP + trdox  (cytosol)
   Genes: Annotated_BL225C.CDS.8363

36. Carbon-dioxide:L-glutamine amido-ligase (ADP-forming,, EC 6.3.5.5
   H2O + 2 ATP + H2CO3 + L-Glutamine -> H+ + Phosphate + 2 ADP + L-Glutamate + Carbamoylphosphate  (cytosol)
   Genes: Annotated_BL225C.CDS.9280 and (Annotated_BL225C.CDS.12657 or Annotated_BL225C.CDS.8384)

37. Carbamoyl-phosphate:L-aspartate carbamoyltransferase, EC 2.1.3.2
   L-Aspartate + Carbamoylphosphate -> 2 H+ + Phosphate + N-Carbamoyl-L-aspartate  (cytosol)
   Genes: Annotated_BL225C.CDS.8070

38. (S)-Dihydroorotate amidohydrolase, EC 3.5.2.3
   H2O + S-Dihydroorotate <-> H+ + N-Carbamoyl-L-aspartate  (cytosol)
   Genes: Annotated_BL225C.CDS.8069 or Annotated_BL225C.CDS.7263

39. P1,P4-Bis(5'-nucleosyl)-tetraphosphate nucleotidohydrolase, EC 3.6.1.17
   H2O + UppppU -> UMP + UTP  (cytosol)
   Genes: Annotated_BL225C.CDS.8262

40. Cytosine aminohydrolase, EC 3.5.4.1
   H2O + H+ + Cytosine -> NH3 + Uracil  (cytosol)
   Genes: Annotated_BL225C.CDS.9556 or Annotated_BL225C.CDS.13246 or Annotated_BL225C.CDS.10909

41. 5-Methylcytosine aminohydrolase, EC 3.5.4.1
   H2O + H+ + 5-Methylcytosine -> NH3 + Thymine  (cytosol)
   Genes: Annotated_BL225C.CDS.9556 or Annotated_BL225C.CDS.13246 or Annotated_BL225C.CDS.10909

42. 2'-Deoxycytidine 5'-monophosphate phosphohydrolase, EC 3.1.3.-, 3.1.3.5
   H2O + dCMP -> H+ + Phosphate + Deoxycytidine  (cytosol)
   Genes: Annotated_BL225C.CDS.9766

43. Deoxycytidine aminohydrolase, EC 3.5.4.14, 3.5.4.5
   H2O + H+ + Deoxycytidine -> NH3 + Deoxyuridine  (cytosol)
   Genes: Annotated_BL225C.CDS.10373

44. (S)-Dihydroorotate:oxygen oxidoreductase, EC 1.3.3.1, 1.3.98.1
   O2 + S-Dihydroorotate -> H2O2 + Orotate  (cytosol)
   Genes: Annotated_BL225C.CDS.7316

45. 5,6-Dihydrouracil amidohydrolase, EC 3.5.2.2
   H2O + Hydrouracil -> H+ + 3-Ureidopropanoate  (cytosol)
   Genes: Annotated_BL225C.CDS.9411

46. N-Carbamoyl-beta-alanine amidohydrolase, EC 3.5.1.6
   H2O + 2 H+ + 3-Ureidopropanoate -> CO2 + NH3 + beta-Alanine  (cytosol)
   Genes: Annotated_BL225C.CDS.9410

47. 5,6-Dihydrothymine amidohydrolase, EC 3.5.2.2
   H2O + Dihydrothymine -> H+ + 3-Ureidoisobutyrate  (cytosol)
   Genes: Annotated_BL225C.CDS.9411

48. 3-Ureidoisobutyrate amidohydrolase, EC 3.5.1.6
   H2O + 2 H+ + 3-Ureidoisobutyrate -> CO2 + NH3 + 3-Aminoisobutanoate  (cytosol)
   Genes: Annotated_BL225C.CDS.9410

49. 2',3'-Cyclic UMP 3'-nucleotidohydrolase, EC 3.1.4.16
   H2O + 2',3'-Cyclic UMP -> 3'-UMP  (cytosol)
   Genes: Annotated_BL225C.CDS.8509

50. 2',3'-Cyclic CMP 3'-nucleotidohydrolase, EC 3.1.4.16
   H2O + 2',3'-Cyclic CMP -> 3'-CMP  (cytosol)
   Genes: Annotated_BL225C.CDS.8509

Genes: Annotated_BL225C.CDS.8269, Annotated_BL225C.CDS.8363, Annotated_BL225C.CDS.7930, Annotated_BL225C.CDS.9766, Annotated_BL225C.CDS.10495, Annotated_BL225C.CDS.7291, Annotated_BL225C.CDS.8209, Annotated_BL225C.CDS.9280, Annotated_BL225C.CDS.12657, Annotated_BL225C.CDS.8384, Annotated_BL225C.CDS.9410, Annotated_BL225C.CDS.10573, Annotated_BL225C.CDS.10376, Annotated_BL225C.CDS.8262, Annotated_BL225C.CDS.9556, Annotated_BL225C.CDS.13246, Annotated_BL225C.CDS.10909, Annotated_BL225C.CDS.9405, Annotated_BL225C.CDS.7202, Annotated_BL225C.CDS.10482, Annotated_BL225C.CDS.8070, Annotated_BL225C.CDS.9355, Annotated_BL225C.CDS.10375, Annotated_BL225C.CDS.7316, Annotated_BL225C.CDS.7264, Annotated_BL225C.CDS.10373, Annotated_BL225C.CDS.8069, Annotated_BL225C.CDS.7263, Annotated_BL225C.CDS.8418, Annotated_BL225C.CDS.3738, Annotated_BL225C.CDS.8239, Annotated_BL225C.CDS.9080, Annotated_BL225C.CDS.8305, Annotated_BL225C.CDS.9411, Annotated_BL225C.CDS.7613, Annotated_BL225C.CDS.10374, Annotated_BL225C.CDS.8509, Annotated_BL225C.CDS.8375, Annotated_BL225C.CDS.10602, Annotated_BL225C.CDS.10658, Annotated_BL225C.CDS.11442